SRR22360828_bin.6 (ParkinsonLab/Chicken_microbiome): UDP-N-acetylmuramoyl-pentapeptide biosynthesis III (meso-diaminopimelate containing)
Organism: an organism or community that the file does not name
3 reactions and 4 genes.

reaction | equation | compartment | EC | gene rule | PMID
Phosphoenolpyruvate:UDP-N-acetyl-D-glucosamine 1-carboxyvinyl-transferase | Phosphoenolpyruvate + UDP-N-acetylglucosamine -> Phosphate + UDP-N-acetylglucosamine enolpyruvate | cytosol | 2.5.1.7 | k141_53872_2_1210 or k141_574_1597_353 | -
D-AlanineD-Alanine ligase (ADP-forming) | ATP + 2 D-Alanine -> Phosphate + H+ + ADP + Ala-Ala | cytosol | 6.3.2.4 | k141_67561_41_1141 | -
UDP-N-acetylmuramate:L-alanine ligase (ADP-forming) | ATP + L-Alanine + UDP-MurNAc -> Phosphate + H+ + ADP + UDP-N-acetylmuramoyl-L-alanine | cytosol | 6.3.2.8 | k141_20073_1_1221 | -